glutamatedegradationIV in an organism or community that the file does not name
Subsystem of PlantCoreMetabolism v1.3.0 (cropsinsilico/tissue-specific-FBA-models), a genome-scale metabolic model of an organism or community that the file does not name. It holds 4 reactions and 19 genes.

1. GABATRANSAM-RXN:4-aminobutyrate aminotransferase (GABATRANSAM_RXN_m), EC 2.6.1.19
   4-AMINO-BUTYRATE + 2-KETOGLUTARATE → L-Glutamate + SUCC-S-ALD  (mitochondrion)
   Genes: Glyma.12G022300 or Glyma.11G096200 or Glyma.03G057900

2. SUCCINATE-SEMIALDEHYDE-DEHYDROGENASE-RXN:Succinate-semialdehyde dehydrogenase (SUCCINATE_SEMIALDEHYDE_DEHYDROGENASE_RXN_m), EC 1.2.1.24
   NAD + SUCC-S-ALD + H2O → 2 H+ + Succinate + NADH  (mitochondrion)
   Genes: Glyma.07G059800 or Glyma.16G028700 or Glyma.14G019500 or Glyma.08G163700 or Glyma.03G052700 or Glyma.15G263500

3. RXN-6902:NIL (RXN_6902_m), EC 2.6.1.19
   Pyruvate + 4-AMINO-BUTYRATE → L-ALPHA-ALANINE + SUCC-S-ALD  (mitochondrion)

4. GLUTDECARBOX-RXN:Glutamate decarboxylase (GLUTDECARBOX_RXN_c), EC 4.1.1.15
   H+ + L-Glutamate → CARBON-DIOXIDE + 4-AMINO-BUTYRATE  (cytoplasm)
   Genes: Glyma.08G091400 or Glyma.09G168900 or Glyma.05G136100 or Glyma.14G211100 or Glyma.16G218500 or Glyma.11G213000 or Glyma.18G043600 or Glyma.02G241400 or Glyma.08G091300 or Glyma.08G091500

Genes: Glyma.12G022300, Glyma.11G096200, Glyma.03G057900, Glyma.07G059800, Glyma.16G028700, Glyma.14G019500, Glyma.08G163700, Glyma.03G052700, Glyma.15G263500, Glyma.08G091400, Glyma.09G168900, Glyma.05G136100, Glyma.14G211100, Glyma.16G218500, Glyma.11G213000, Glyma.18G043600, Glyma.02G241400, Glyma.08G091300, Glyma.08G091500